SRR9222089.asm1 (Gibbons-Lab/2021_microbiome_course_data): Pyrimidine catabolism
Organism: an organism or community that the file does not name
4 reactions and 3 genes.
The model file names no subsystems; reactions are grouped by the subsystem or pathway that their identifiers have in BiGG, VMH, KEGG or MetaCyc, so a group may be only a fragment of its pathway.

- 5,6-dihydrouracil + H2O → N-Carbamoyl-beta-alanine + H+ in the cytosol. Dihydropyrimidinase (5,6-dihydrouracil) (EC 3.5.2.2), encoded by k141_90_168.
- 5,6-Dihydrothymine + H2O → 3-Ureidoisobutyrate + H+ in the cytosol. Dihydropyrimidinase (dihydrothymine) (EC 3.5.2.2), encoded by k141_90_168.
- 5,6-dihydrouracil + Nicotinamide adenine dinucleotide phosphate ⇌ H+ + Nicotinamide adenine dinucleotide phosphate - reduced + Uracil in the cytosol. Dihydrouracil dehydrogenase (NADP) (EC 1.3.1.2), encoded by k141_418_74 or (k141_418_74 and k141_567_237).
- 5,6-Dihydrothymine + Nicotinamide adenine dinucleotide phosphate ⇌ H+ + Nicotinamide adenine dinucleotide phosphate - reduced + Thymine in the cytosol. Dihydrothymin dehydrogenase (NADP) (EC 1.3.1.2), encoded by k141_418_74 or (k141_418_74 and k141_567_237).

Genes: k141_90_168, k141_418_74, k141_567_237